Lactobacillus plantarum WCFS1 (zimmmermann-kogadeeva-group/GEMsembler): Histidine metabolism
Organism: Lactiplantibacillus plantarum WCFS1
13 reactions and 14 genes.
The model file names no subsystems; reactions are grouped by the subsystem or pathway that their identifiers have in BiGG, VMH, KEGG or MetaCyc, so a group may be only a fragment of its pathway.

1. histidinol-phosphatase (HISTP), EC 3.1.3.15
   Water + L-Histidinol phosphate -> L-Histidinol + hydrogenphosphate  (cytoplasm)
   Genes: 220668.9.2153_11.peg
   MetaNetX MNXR2969

2. histidinol dehydrogenase (HISTD), EC 1.1.1.23
   Water + L-Histidinol + 2 Nicotinamide adenine dinucleotide -> 3 proton + L-histidine + 2 Nicotinamide adenine dinucleotide - reduced  (cytoplasm)
   Genes: 220668.9.2150_15.peg
   MetaNetX MNXR2968

3. L-histidinol:NAD+ oxidoreductase (HISTDOX)
   L-Histidinol + Nicotinamide adenine dinucleotide <-> proton + L-Histidinal + Nicotinamide adenine dinucleotide - reduced  (cytoplasm)
   Genes: 220668.9.peg.2150
   MetaNetX MNXR58251

4. L-histidinal:NAD+ oxidoreductase (HISTLOX)
   Water + L-Histidinal + Nicotinamide adenine dinucleotide -> 2 proton + L-histidine + Nicotinamide adenine dinucleotide - reduced  (cytoplasm)
   Genes: 220668.9.peg.2150
   MetaNetX MNXR59227

5. Imidazole Acetaldeyde Dehydrogenase (IMACTD), EC 1.2.1.3
   Water + imidazole-4-acetaldehyde + Nicotinamide adenine dinucleotide -> 2 proton + imidazol-4-ylacetate + Nicotinamide adenine dinucleotide - reduced  (cytoplasm)
   Genes: 220668.9.peg.38
   Rhea 31062; KEGG R04065; MetaNetX MNXR95745

6. iad[c] amidohydrolase (INHINDH), EC 3.5.1.4
   Water + Indole-3-acetamide -> indole-3-acetate + Ammonium  (cytoplasm)
   Genes: 220668.9.peg.353
   MetaNetX MNXR81679

7. Phosphoribosylpyrophosphate Synthetase (PRPPS), EC 2.7.6.1
   ATP + alpha-D-Ribose 5-phosphate <-> AMP + proton + 5-Phospho-alpha-D-ribose 1-diphosphate  (cytoplasm)
   Genes: 220668.9.peg.1832 or 220668.9.peg.387
   MetaNetX MNXR103215

8. ATP phosphoribosyltransferase (ATPPRT), EC 2.4.2.17
   ATP + 5-Phospho-alpha-D-ribose 1-diphosphate -> Diphosphate + 1-(5-Phosphoribosyl)-ATP  (cytoplasm)
   Genes: 220668.9.2151_1.peg or 220668.9.2152_2.peg
   MetaNetX MNXR68424

9. phosphoribosyl-ATP pyrophosphatase (PRATPP), EC 3.6.1.31
   Water + 1-(5-Phosphoribosyl)-ATP -> proton + Diphosphate + 1-(5-Phosphoribosyl)-AMP  (cytoplasm)
   Genes: 220668.9.2144_4.peg
   MetaNetX MNXR4426

10. phosphoribosyl-AMP cyclohydrolase (PRAMPC), EC 3.5.4.19
   Water + 1-(5-Phosphoribosyl)-AMP -> 1-(5-Phosphoribosyl)-5-[(5-phosphoribosylamino)methylideneamino]imidazole-4-carboxamide  (cytoplasm)
   Genes: 220668.9.2145_5.peg
   MetaNetX MNXR4424

11. 1-(5-phosphoribosyl)-5-[(5-phosphoribosylamino)methylideneamino)imidazole-4-carboxamide isomerase (PRMICI), EC 5.3.1.16
   1-(5-Phosphoribosyl)-5-[(5-phosphoribosylamino)methylideneamino]imidazole-4-carboxamide <-> 5-[(5-phospho-1-deoxyribulos-1-ylamino)methylideneamino]-1-(5-phosphoribosyl)imidazole-4-carboxamide  (cytoplasm)
   Genes: 220668.9.2147_6.peg
   MetaNetX MNXR4439

12. Imidazole-glycerol-3-phosphate synthase (IG3PS), EC 2.4.2.-
   L-glutamine + 5-[(5-phospho-1-deoxyribulos-1-ylamino)methylideneamino]-1-(5-phosphoribosyl)imidazole-4-carboxamide -> 5-Amino-1-(5-Phospho-D-ribosyl)imidazole-4-carboxamide + D-erythro-1-(Imidazol-4-yl)glycerol 3-phosphate + L-glutamate + proton  (cytoplasm)
   Genes: 220668.9.2148_7.peg
   MetaNetX MNXR31741

13. imidazoleglycerol-phosphate dehydratase (IGPDH), EC 4.2.1.19
   D-erythro-1-(Imidazol-4-yl)glycerol 3-phosphate -> Water + 3-(Imidazol-4-yl)-2-oxopropyl phosphate  (cytoplasm)
   Genes: 220668.9.2149_8.peg
   MetaNetX MNXR3090